Cell wall biosynthesis in Enterococcus faecium E0045
Subsystem of AGORA2 Enterococcus faecium E0045, a genome-scale metabolic model of Enterococcus faecium E0045, version 2.01. It holds 57 reactions and 26 genes.

reaction | equation | compartment | EC | gene rule | PMID
CDPGLYCGPT: CDP-glycerol polyglycerophosphate glycerophosphotransferase | N-Acetyl-beta-D-mannosaminyl-1,4-N-acetyl-D- glucosaminyldiphosphoundecaprenol + 45 CDPglycerol ⇌ 45 CMP + 45 H+ + Prenol-45n teichoic acid | cytosol | - | - | -
ALAPGPL: D-alanine-polyphosphoribitol ligase | 45 D-alanine + 45 ATP + Prenol-45n teichoic acid → 45 AMP + 45 H2O + 45 Diphosphate + Prenol-45n teichoic acid-alanine substituted | cytosol | - | OG9_RS17730 and (OG9_RS17745 or OG9_RS17750) and OG9_RS17735 and OG9_RS17740 | -
TECAAE: Teichoic acid D-alanine substituted export | Peptidoglycan polymer (n-1 subunits) + Prenol-45n teichoic acid-alanine substituted ⇌ glycerol teichoic acid (n=45), linked, D-ala substituted + Undecaprenyl phosphate | cytosol | - | OG9_RS15925 and (OG9_RS15920 or OG9_RS13015) | -
ACGAMT: UDP-N-acetylglucosamine:undecaprenylphosphate N-acetylglucosamine -1-phosphate transferase | UDP-N-acetyl-alpha-D-glucosamine(2-) + Undecaprenyl phosphate → UMP + Undecaprenyl diphospho N-acetyl-glucosamine | cytosol | 2.7.8.33 | OG9_RS15975 | -
TECA4S: Minor teichoic acid synthesis (n=30) | H2O + 30 UDP-N-acetyl-D-galactosamine(2-) + 30 UDPglucose ⇌ minor teichoic acid (acetylgalactosamine glucose phosphate, n=30) + 30 UDP + 30 UMP | cytosol | - | - | -
PAPPT2: phospho-N-acetylmuramoyl-pentapeptide-transferase (gamma-glutamate) | UDP-N-acetylmuramoyl-L-alanyl-gamma-D-glutamyl-L-lysyl-D-alanyl-D-alanine + Undecaprenyl phosphate → Undecaprenyl-diphospho-N-acetylmuramoyl-L-alanyl-gamma-D-glutamyl-L-lysyl-D-alanyl-D-alanine + UMP | cytosol | 2.7.8.13 | OG9_RS16140 | -
UAGPT2: UDP-N-acetylglucosamine-N-acetylmuramyl-(pentapeptide)pyrophosphoryl-undecaprenol N-acetylglucosamine transferase | Undecaprenyl-diphospho-N-acetylmuramoyl-L-alanyl-gamma-D-glutamyl-L-lysyl-D-alanyl-D-alanine + UDP-N-acetyl-alpha-D-glucosamine(2-) → H+ + Undecaprenyl-diphospho-N-acetylmuramoyl-(N-acetylglucosamine)-L-alanyl-gamma-D-glutamyl-L-lysyl-D-alanyl-D-alanine + UDP | cytosol | 2.4.1.227 | OG9_RS16130 | -
GLNSP2: glutamine synthetase (uaaGgla) | ATP + Ammonium + Undecaprenyl-diphospho-N-acetylmuramoyl-(N-acetylglucosamine)-L-alanyl-gamma-D-glutamyl-L-lysyl-D-alanyl-D-alanine → ADP + H+ + phosphate + Undecaprenyl-diphospho-N-acetylmuramoyl-(N-acetylglucosamine)-L-alanyl-D-isoglutaminyl-L-lysyl-D-alanyl-D-alanine | cytosol | 6.3.1.2 | OG9_RS17910 | -
PAPPT3: phospho-N-acetylmuramoyl-pentapeptide-transferase (meso-2,6-diaminopimelate) | Undecaprenyl phosphate + UDP-N-acetylmuramoyl-L-alanyl-D-glutamyl-meso-2,6-diaminopimeloyl-D-alanyl-D-alanine → Undecaprenyl-diphospho-N-acetylmuramoyl-L-alanyl-D-glutamyl-meso-2,6-diaminopimeloyl-D-alanyl-D-alanine + UMP | cytosol | 2.7.8.13 | OG9_RS16140 | -
UAGPT3: UDP-N-acetylglucosamine-N-acetylmuramyl-(pentapeptide)pyrophosphoryl-undecaprenol N-acetylglucosamine transferase | UDP-N-acetyl-alpha-D-glucosamine(2-) + Undecaprenyl-diphospho-N-acetylmuramoyl-L-alanyl-D-glutamyl-meso-2,6-diaminopimeloyl-D-alanyl-D-alanine → H+ + Undecaprenyl-diphospho-N-acetylmuramoyl-(N-acetylglucosamine)-L-ala-D-glu-meso-2,6-diaminopimeloyl-D-ala-D-ala + UDP | cytosol | 2.4.1.227 | OG9_RS16130 | -
GLNSP3: glutamine synthetase (uaagmda) | ATP + Ammonium + Undecaprenyl-diphospho-N-acetylmuramoyl-(N-acetylglucosamine)-L-ala-D-glu-meso-2,6-diaminopimeloyl-D-ala-D-ala → ADP + H+ + phosphate + Undecaprenyl-diphospho-N-acetylmuramoyl-(N-acetylglucosamine)-L-alanyl-D-glutaminyl-meso-2,6-diaminopimeloyl-D-alanyl-D-alanine | cytosol | 6.3.1.2 | OG9_RS17910 | -
PEPGLY: Peptidoglycan subunit synthesis | Peptidoglycan polymer (n-1 subunits) + H+ + Undecaprenyl-diphospho-N-acetylmuramoyl-(N-acetylglucosamine)-L-ala-D-glu-meso-2,6-diaminopimeloyl-D-ala-D-ala → Peptidoglycan polymer (n subunits) + CO2 + Undecaprenyl diphosphate | cytosol | - | OG9_RS10415 or OG9_RS07590 or OG9_RS18425 | -
UDCPDP: undecaprenyl-diphosphatase | H2O + Undecaprenyl diphosphate → H+ + phosphate + Undecaprenyl phosphate | cytosol | 3.6.1.27 | OG9_RS10765 | -
TECAGE: Teichoic acid glucose substituted export | Peptidoglycan polymer (n-1 subunits) + Prenol-45n teichoic acid-glucose substituted ⇌ glycerol teichoic acid (n=45), linked, glucose substituted + Undecaprenyl phosphate | cytosol | - | OG9_RS15925 and (OG9_RS13015 or OG9_RS15920) | -
TECAUE: Teichoic acid unsubstituted export | Peptidoglycan polymer (n-1 subunits) + Prenol-45n teichoic acid ⇌ glycerol teichoic acid (n=45), linked, unsubstituted + Undecaprenyl phosphate | cytosol | - | (OG9_RS13015 or OG9_RS15920) and OG9_RS15925 | -
PGPGT: Polyglycerol-phosphate alpha-glucosyltransferase | Prenol-45n teichoic acid + 45 UDPglucose ⇌ 45 H+ + Prenol-45n teichoic acid-glucose substituted + 45 UDP | cytosol | - | - | -
G1PACT: glucosamine-1-phosphate N-acetyltransferase | Acetyl-CoA + D-Glucosamine 1-phosphate → N-Acetyl-D-glucosamine 1-phosphate + CoA + H+ | cytosol | 2.3.1.157 | 1138880.3.2191_5_4.peg | -
GLNSP1: glutamine synthetase (uaaAgld) | ATP + Ammonium + Undecaprenyl-diphospho-N-acetylmuramoyl-(N-acetylglucosamine)-L-alanyl-D-glutamyl-L-lysyl-D-alanyl-D-alanine → ADP + H+ + phosphate + Undecaprenyl-diphospho-N-acetylmuramoyl-(N-acetylglucosamine)-L-alanyl-D-glutaminyl-L-lysyl-D-alanyl-D-alanine | cytosol | 6.3.1.2 | OG9_RS17910 | -
HDG3PACT: Hexadecanoyl(palmitoyl)-glycerol-3-phosphate O-acyltransferase | Glycerol 3-phosphate + fa6coa,Iso-C16:0 CoA Isohexadecanoyl-CoA ⇌ 1-hexadecanoyl-sn-glycerol 3-phosphate + CoA | cytosol | - | OG9_RS11300 and OG9_RS14405 | -
IHDUDPMG: isoheptadecanoyl-UDP-glucosyltransferase (monoglucosyl) | 1,2-Diisoheptadecanoyl-sn-glycerol + UDPglucose ⇌ H+ + Monoglucosyl-1,2 diisoheptadecanoylglycerol + UDP | cytosol | - | - | -
IHDUDPG: isoheptadecanoyl-UDP-glucosyltransferase (diglucosyl) | Monoglucosyl-1,2 diisoheptadecanoylglycerol + UDPglucose ⇌ Diglucosyl-1,2 diisoheptadecanoylglycerol + H+ + UDP | cytosol | - | - | -
TECA1SI17: isoheptadecanoyl-lipoteichoic acid synthesis (n=24), linked, unsubstituted | 24 CDPglycerol + Diglucosyl-1,2 diisoheptadecanoylglycerol ⇌ 24 CMP + 24 H+ + Isoheptadecanoyllipoteichoic acid (n=24), linked, unsubstituted | cytosol | 2.7.8.12 | - | -
TECA2SI17: Isoheptadecanoyl-lipoteichoic acid synthesis n=24 linked glucose substituted | Isoheptadecanoyllipoteichoic acid (n=24), linked, unsubstituted + 24 UDPglucose ⇌ 24 H+ + Isoheptadecanoyllipoteichoic acid (n=24), linked, glucose substituted + 24 UDP | cytosol | - | - | -
TECA3SI17: Isoheptadecanoyl-lipoteichoic acid synthesis n=24 unlinked D-alanine substituted | 24 D-alanine + 24 ATP + Isoheptadecanoyllipoteichoic acid (n=24), linked, unsubstituted → 24 AMP + 24 H2O + Isoheptadecanoyllipoteichoic acid (n=24), linked, D-alanine substituted + 24 Diphosphate | cytosol | - | OG9_RS17730 | -
TECA5SI17: isoheptadecanoyl-lipoteichoic acid synthesis (n=24), linked, N-acetylglucosamine substituted | Isoheptadecanoyllipoteichoic acid (n=24), linked, unsubstituted + 24 UDP-N-acetyl-alpha-D-glucosamine(2-) ⇌ 24 H+ + Isoheptadecanoyllipoteichoic acid (n=24), linked, N-acetyl-D-glucosamine + 24 UDP | cytosol | 2.7.8.- | OG9_RS15975 | -
PGAMT: phosphoglucosamine mutase | D-Glucosamine 1-phosphate ⇌ D-Glucosamine 6-phosphate | cytosol | 5.4.2.10 | 1138880.3.42_3.peg or 1138880.3.648_3.peg | -
SGAT: Stearoyl-glycerol-3-phosphate O-acyltransferase | Glycerol 3-phosphate + Stearoyl-CoA (n-C18:0CoA) → 1-octadecanoyl-sn-glycerol 3-phosphate + CoA | cytosol | - | OG9_RS14405 and OG9_RS11300 | -
SUDPMGT: Stearoyl-UDP-glucosyltransferase monoglucosyl | 1,2-Diacyl-sn-glycerol (dioctadecanoyl, n-C18:0) + UDPglucose → H+ + Monoglucosyl-1,2 distearoylglycerol + UDP | cytosol | - | - | -
SUDPDGT: Stearoyl-UDP-glucosyltransferase diglucosyl | Monoglucosyl-1,2 distearoylglycerol + UDPglucose → Diglucosyl-1,2 distearoylglycerol + H+ + UDP | cytosol | - | - | -
TECA1S180: stearoyl-lipoteichoic acid synthesis (n=24), linked, unsubstituted | 24 CDPglycerol + Diglucosyl-1,2 distearoylglycerol ⇌ 24 CMP + 24 H+ + Stearoyllipoteichoic acid (n=24), linked, unsubstituted | cytosol | 2.7.8.12 | - | -
TECA2S180: Stearoyl-lipoteichoic acsd synthesis n=24 linked glucose substituted | Stearoyllipoteichoic acid (n=24), linked, unsubstituted + 24 UDPglucose ⇌ 24 H+ + Stearoyllipoteichoic acid (n=24), linked, glucose substituted + 24 UDP | cytosol | - | - | -
TECA3S180: Stearoyl-lipoteichoic acid synthesis n=24 unlinked D-alanine substituted | 24 D-alanine + 24 ATP + Stearoyllipoteichoic acid (n=24), linked, unsubstituted → 24 AMP + 24 H2O + 24 Diphosphate + Stearoyllipoteichoic acid (n=24), linked, D-alanine substituted | cytosol | - | OG9_RS17730 | -
TECA5S180: stearoyl-lipoteichoic acid synthesis (n=24), linked, N-acetylglucosamine substituted | Stearoyllipoteichoic acid (n=24), linked, unsubstituted + 24 UDP-N-acetyl-alpha-D-glucosamine(2-) ⇌ 24 H+ + Stearoyllipoteichoic acid (n=24), linked, N-acetyl-D-glucosamine + 24 UDP | cytosol | 2.7.8.- | OG9_RS15975 | -
TDG3PACT: Tetradecanoyl-CoA(myristoyl)-glycerol-3-phosphate O-acyltransferase | Glycerol 3-phosphate + Tetradecanoyl-CoA (n-C14:0CoA) ⇌ 1-tetradecanoyl-sn-glycerol 3-phosphate + CoA | cytosol | - | OG9_RS11300 and OG9_RS14405 | -
TDPDRE: DTDP-4-Dehydrorhamnose 3, 5-Epimerase | dTDP-4-dehydro-6-deoxy-alpha-D-glucose(2-) → dTDP-4-dehydro-6-deoxy-L-mannose(2-) | cytosol | 5.1.3.13 | OG9_RS15950 | -
TECA1SAI17: anteisoheptadecanoyl-lipoteichoic acid synthesis (n=24), linked, unsubstituted | 24 CDPglycerol + Diglucosyl-1,2 dianteisoheptadecanoylglycerol ⇌ Anteisoheptadecanoyllipoteichoic acid (n=24), linked, unsubstituted + 24 CMP + 24 H+ | cytosol | 2.7.8.12 | - | -
TECA2SAI17: Anteisoheptadecanoyl-lipoteichoic acid synthesis n=24 linked glucose substituted | Anteisoheptadecanoyllipoteichoic acid (n=24), linked, unsubstituted + 24 UDPglucose ⇌ Anteisoheptadecanoyllipoteichoic acid (n=24), linked, glucose substituted + 24 H+ + 24 UDP | cytosol | - | - | -
TECA3SAI17: Anteisoheptadecanoyl-lipoteichoic acid synthesis n=24 unlinked D-alanine substituted | Anteisoheptadecanoyllipoteichoic acid (n=24), linked, unsubstituted + 24 D-alanine + 24 ATP → Anteisoheptadecanoyllipoteichoic acid (n=24), linked, D-alanine substituted + 24 AMP + 24 H2O + 24 Diphosphate | cytosol | - | OG9_RS17730 | -
TECA5SAI17: anteisoheptadecanoyl-lipoteichoic acid synthesis (n=24), linked, N-acetylglucosamine substituted | Anteisoheptadecanoyllipoteichoic acid (n=24), linked, unsubstituted + 24 UDP-N-acetyl-alpha-D-glucosamine(2-) ⇌ Anteisoheptadecanoyllipoteichoic acid (n=24), linked, N-acetyl-D-glucosamine + 24 H+ + 24 UDP | cytosol | 2.7.8.- | OG9_RS15975 | -
TECA3S140: Myristoyl-lipoteichoic acid synthesis n=24 unlinked D-alanine substituted | 24 D-alanine + 24 ATP + Myristoyllipoteichoic acid (n=24), linked, unsubstituted → 24 AMP + 24 H2O + Myristoyllipoteichoic acid (n=24), linked, D-alanine substituted + 24 Diphosphate | cytosol | - | OG9_RS17730 | -
TECA3S160: Palmitoyl-lipoteichoic acid synthesis n=24 unlinked D-alanine substituted | 24 D-alanine + 24 ATP + Palmitoyllipoteichoic acid (n=24), linked, unsubstituted → 24 AMP + 24 H2O + Palmitoyllipoteichoic acid (n=24), linked, D-alanine substituted + 24 Diphosphate | cytosol | - | OG9_RS17730 | -
TECA3SAI15: Anteisopentadecanoyl-lipoteichoic acid synthesis n=24 unlinked D-alanine substituted | Anteisopentadecanoyllipoteichoic acid (n=24), linked, unsubstituted + 24 D-alanine + 24 ATP → Anteisopentadecanoyllipoteichoic acid (n=24), linked, D-alanine substituted + 24 AMP + 24 H2O + 24 Diphosphate | cytosol | - | OG9_RS17730 | -
TECA3SI14: Isotetradecanoyl-lipoteichoic acid synthesis n=24 unlinked D-alanine substituted | 24 D-alanine + 24 ATP + Isotetradecanoyllipoteichoic acid (n=24), linked, unsubstituted → 24 AMP + 24 H2O + Isotetradecanoyllipoteichoic acid (n=24), linked, D-alanine substituted + 24 Diphosphate | cytosol | - | OG9_RS17730 | -
TECA3SI15: Isopentadecanoyl-lipoteichoic acid synthesis n=24 unlinked D-alanine substituted | 24 D-alanine + 24 ATP + Isopentadecanoyllipoteichoic acid (n=24), linked, unsubstituted → 24 AMP + 24 H2O + Isopentadecanoyllipoteichoic acid (n=24), linked, D-alanine substituted + 24 Diphosphate | cytosol | - | OG9_RS17730 | -
TECA3SI16: Isohexadecanoyl-lipoteichoic acid synthesis n=24 unlinked D-alanine substituted | 24 D-alanine + 24 ATP + Isohexadecanoyllipoteichoic acid (n=24), linked, unsubstituted → 24 AMP + 24 H2O + Isohexadecanoyllipoteichoic acid (n=24), linked, D-alanine substituted + 24 Diphosphate | cytosol | - | OG9_RS17730 | -
TECA5S140: myristoyl-lipoteichoic acid synthesis (n=24), linked, N-acetylglucosamine substituted | Myristoyllipoteichoic acid (n=24), linked, unsubstituted + 24 UDP-N-acetyl-alpha-D-glucosamine(2-) ⇌ 24 H+ + Myristoyllipoteichoic acid (n=24), linked, N-acetyl-D-glucosamine + 24 UDP | cytosol | 2.7.8.- | OG9_RS15975 | -
TECA5S160: palmitoyl-lipoteichoic acid synthesis (n=24), linked, N-acetylglucosamine substituted | Palmitoyllipoteichoic acid (n=24), linked, unsubstituted + 24 UDP-N-acetyl-alpha-D-glucosamine(2-) ⇌ 24 H+ + Palmitoyllipoteichoic acid (n=24), linked, N-acetyl-D-glucosamine + 24 UDP | cytosol | 2.7.8.- | OG9_RS15975 | -
TECA5SAI15: anteisopentadecanoyl-lipoteichoic acid synthesis (n=24), linked, N-acetylglucosamine substituted | Anteisopentadecanoyllipoteichoic acid (n=24), linked, unsubstituted + 24 UDP-N-acetyl-alpha-D-glucosamine(2-) ⇌ Anteisopentadecanoyllipoteichoic acid (n=24), linked, N-acetyl-D-glucosamine + 24 H+ + 24 UDP | cytosol | 2.7.8.- | OG9_RS15975 | -
TECA5SI14: isotetradecanoyl-lipoteichoic acid synthesis (n=24), linked, N-acetylglucosamine substituted | Isotetradecanoyllipoteichoic acid (n=24), linked, unsubstituted + 24 UDP-N-acetyl-alpha-D-glucosamine(2-) ⇌ 24 H+ + Isotetradecanoyllipoteichoic acid (n=24), linked, N-acetyl-D-glucosamine + 24 UDP | cytosol | 2.7.8.- | OG9_RS15975 | -
TECA5SI15: isopentadecanoyl-lipoteichoic acid synthesis (n=24), linked, N-acetylglucosamine substituted | Isopentadecanoyllipoteichoic acid (n=24), linked, unsubstituted + 24 UDP-N-acetyl-alpha-D-glucosamine(2-) ⇌ 24 H+ + Isopentadecanoyllipoteichoic acid (n=24), linked, N-acetyl-D-glucosamine + 24 UDP | cytosol | 2.7.8.- | OG9_RS15975 | -
TECA5SI16: isohexadecanoyl-lipoteichoic acid synthesis (n=24), linked, N-acetylglucosamine substituted | Isohexadecanoyllipoteichoic acid (n=24), linked, unsubstituted + 24 UDP-N-acetyl-alpha-D-glucosamine(2-) ⇌ 24 H+ + Isohexadecanoyllipoteichoic acid (n=24), linked, N-acetyl-D-glucosamine + 24 UDP | cytosol | 2.7.8.- | OG9_RS15975 | -
UAPGR: UDP-N-acetylenolpyruvoylglucosamine reductase | H+ + NADPH + UDP-N-acetyl-3-O-(1-carboxyvinyl)-D-glucosamine → NADP+ + UDP-N-acetylmuramate | cytosol | 1.1.1.158 | OG9_RS06835 | -
UAMAS: UDP-N-acetylmuramoyl-L-alanine synthetase | L-alanine + ATP + UDP-N-acetylmuramate → ADP + H+ + phosphate + UDP-N-acetylmuramoyl-L-alanine | cytosol | 6.3.2.8 | OG9_RS09360 | -
UAMAGS: UDP-N-acetylmuramoyl-L-alanyl-D-glutamate synthetase | ATP + D-Glutamate + UDP-N-acetylmuramoyl-L-alanine → ADP + H+ + phosphate + UDP-N-acetylmuramoyl-L-alanyl-D-glutamate | cytosol | 6.3.2.9 | OG9_RS16135 | -
UAAGDS: UDP-N-acetylmuramoyl-L-alanyl-D-glutamyl-meso-2,6-diaminopimelate synthetase | meso-2,6-Diaminoheptanedioate + ATP + UDP-N-acetylmuramoyl-L-alanyl-D-glutamate → ADP + H+ + phosphate + UDP-N-acetylmuramoyl-L-alanyl-D-gamma-glutamyl-meso-2,6-diaminopimelate | cytosol | 6.3.2.13 | - | -
UGMDDS: UDP-N-acetylmuramoyl-L-alanyl-D-glutamyl-meso-2,6-diaminopimeloyl-D-alanyl-D-alanine synthetase | D-Alanyl-D-alanine + ATP + UDP-N-acetylmuramoyl-L-alanyl-D-gamma-glutamyl-meso-2,6-diaminopimelate → ADP + H+ + phosphate + UDP-N-acetylmuramoyl-L-alanyl-D-glutamyl-meso-2,6-diaminopimeloyl-D-alanyl-D-alanine | cytosol | 6.3.2.15 | - | -
UDCPDPS: Undecaprenyl diphosphate synthase | Farnesyl diphosphate + 8 Isopentenyl diphosphate → 8 Diphosphate + Undecaprenyl diphosphate | cytosol | 2.5.1.31 | OG9_RS08845 | -